Cardiolipin Biosynthesis CL(22:5(7Z,10Z,13Z,16Z,19Z)/14:0/18:0/22:5(7Z,10Z,13Z,16Z,19Z)) (SMP0229794)

Organism: Homo sapiens
Category: Metabolite Pathway / Metabolic

Description:
Cardiolipin (CL) is an important component of the inner mitochondrial membrane where it constitutes about 20% of the total lipid composition. It is essential for the optimal function of numerous enzymes that are involved in mitochondrial energy metabolism (Wikipedia). Cardiolipin biosynthesis occurs mainly in the mitochondria, but there also exists an alternative synthesis route for CDP-diacylglycerol that takes place in the endoplasmic reticulum. This second route may supplement this pathway. All membrane-localized enzymes are coloured dark green in the image. First, dihydroxyacetone phosphate (or glycerone phosphate) from glycolysis is used by the cytosolic enzyme glycerol-3-phosphate dehydrogenase [NAD(+)] to synthesize sn-glycerol 3-phosphate. Second, the mitochondrial outer membrane enzyme glycerol-3-phosphate acyltransferase esterifies an acyl-group to the sn-1 position of sn-glycerol 3-phosphate to form 1-acyl-sn-glycerol 3-phosphate (lysophosphatidic acid or LPA). Third, the enzyme 1-acyl-sn-glycerol-3-phosphate acyltransferase converts LPA into phosphatidic acid (PA or 1,2-diacyl-sn-glycerol 3-phosphate) by esterifying an acyl-group to the sn-2 position of the glycerol backbone. PA is then transferred to the inner mitochondrial membrane to continue cardiolipin synthesis. Fourth, magnesium-dependent phosphatidate cytidylyltransferase catalyzes the conversion of PA into CDP-diacylglycerol. Fifth, CDP-diacylglycerol--glycerol-3-phosphate 3-phosphatidyltransferase synthesizes phosphatidylglycerophosphate (PGP). Sixth, phosphatidylglycerophosphatase and protein-tyrosine phosphatase dephosphorylates PGP to form phosphatidylglycerol (PG). Last, cardiolipin synthase catalyzes the synthesis of cardiolipin by transferring a phosphatidyl group from a second CDP-diacylglycerol to PG. It requires a divalent metal cation cofactor.

Proteins:
Glycerol-3-phosphate dehydrogenase [NAD(+)], cytoplasmic (GPD1, P21695); 1-Acyl-sn-glycerol-3-phosphate acyltransferase epsilon (AGPAT5, Q9NUQ2); Phosphatidate cytidylyltransferase 2 (CDS2, O95674); CDP-diacylglycerol--glycerol-3-phosphate 3-phosphatidyltransferase, mitochondrial (PGS1, Q32NB8); Phosphatidylglycerophosphatase and protein-tyrosine phosphatase 1 (PTPMT1, Q8WUK0); Cardiolipin synthase (CRLS1, Q9UJA2); Glycerol-3-phosphate acyltransferase

Genes in the diagram:
GPAM

Metabolites:
CDP-DG(18:0/22:5(7Z,10Z,13Z,16Z,19Z)); Clupanodonoyl-CoA; Coenzyme A; Cytidine monophosphate; Cytidine triphosphate; Dihydroxyacetone phosphate; Glycerol 3-phosphate; Hydrogen Ion; LysoPA(22:5(7Z,10Z,13Z,16Z,19Z)/0:0); NAD; NADH; PA(22:5(7Z,10Z,13Z,16Z,19Z)/14:0); PG(16:0/16:0); Phosphate; Pyrophosphate; Tetradecanoyl-CoA ; Water

Reactions among these elements:
1. Dihydroxyacetone phosphate + NADH => Glycerol 3-phosphate + NAD; enzyme: Glycerol-3-phosphate dehydrogenase [NAD(+)], cytoplasmic (GPD1)
2. Clupanodonoyl-CoA + Glycerol 3-phosphate => Coenzyme A + LysoPA(22:5(7Z,10Z,13Z,16Z,19Z)/0:0); enzyme: Glycerol-3-phosphate acyltransferase (GPAM)

References:
PMID 16678169, PMID 21173190, PMID 22409430, PMID 16460752, PMID 24549054, PMID 7772607, PMID 14702039, PMID 17974005